SRR9220104.asm1 (Gibbons-Lab/2021_microbiome_course_data): Other Amino Acid Metabolism
Organism: an organism or community that the file does not name
3 reactions and 4 genes.
The model file names no subsystems; reactions are grouped by the subsystem or pathway that their identifiers have in BiGG, VMH, KEGG or MetaCyc, so a group may be only a fragment of its pathway.

- Acetamide + H2O → Acetate + Ammonium in the cytosol. Amidase (EC 3.5.1.4), encoded by k141_521_93.
- Choline + NAD+ → Betaine aldehyde + H+ + NADH in the cytosol. Choline dehydrogenase (EC 1.1.1.1), encoded by k141_107_181 or k141_374_36 or k141_440_189.
- H+ + Ammonium hydroxide ⇌ H2O + Ammonium in the cytosol. NH4OH dissociation, no gene assigned.